AGORA 1.03 Parabacteroides merdae ATCC 43184: Others
Organism: Parabacteroides merdae ATCC 43184
3 reactions and 2 genes.

1. NADPH protein-disulfide oxidoreductase
   NADP+ + Protein dithiol <-> H+ + NADPH + Protein disulfide  (cytosol)
   Genes: 411477.4.peg.1362

2. RE3351C
   5-Hydroxyisourate + H2O <-> (R)-Allantoin + CO2  (cytosol)

3. Peptide-methionine thioredoxin-disulfide S-oxidoreductase
   H2O + Peptide-L-methionine + Oxidized thioredoxin <-> Peptide-L-methionine (R)-S-oxide + Reduced thioredoxin  (cytosol)
   Genes: 411477.4.peg.2317

Genes: 411477.4.peg.1362, 411477.4.peg.2317